One subsystem of Path2Models BMID000000140932, a genome-scale metabolic model of Niastella koreensis (strain DSM 17620 / KACC 11465 / GR20-10): 4 reactions and 5 genes.
The model assigns no subsystems; reactions are grouped by the KEGG pathway of their KEGG reaction, so a group may be only a fragment of its pathway. Arrows are two-way because the pipeline did not curate directions.

- H2O + MNXM9280 <=> N-acetyl-D-galactosamine + MNXM9325 in the intracellular. R07809_c (EC 3.2.1.52), encoded by Niako_3959 or Niako_4373 or Niako_7263.
- H2O + MNXM7904 <=> N-acetyl-D-galactosamine + MNXM9325 in the intracellular. R07810_c (EC 3.2.1.52), encoded by Niako_3959 or Niako_4373 or Niako_7263.
- H2O + MNXM9324 <=> N-acetyl-D-glucosamine + MNXM9329 in the intracellular. R07816_c (EC 3.2.1.50), encoded by Niako_0760.
- H2O + MNXM9339 <=> D-glucopyranuronate + MNXM9322 in the intracellular. MNXR17580_i (EC 3.2.1.31), encoded by Niako_4401.

Genes: Niako_3959, Niako_4373, Niako_7263, Niako_0760, Niako_4401

Subsystem: Glycosaminoglycan degradation